One subsystem of BiGGr 562_28203, a genome-scale metabolic model of Escherichia coli (genome 562.28203): 38 reactions and 40 genes.
The model file names no subsystems; reactions are grouped by the subsystem or pathway that their identifiers have in BiGG, VMH, KEGG or MetaCyc, so a group may be only a fragment of its pathway.

1. Murein D,D-endopeptidase (murein5px4p) (periplasm)
   Two disacharide linked murein units, pentapeptide crosslinked tetrapeptide (A2pm->D-ala) (middle of chain) + H2O -> Two linked disacharide pentapeptide and tetrapeptide murein units (uncrosslinked, middle of chain)  (periplasm)
   Genes: KMDMHLFH_03424 or KMDMHLFH_02409 or KMDMHLFH_02217 or KMDMHLFH_02258 or KMDMHLFH_00417 or KMDMHLFH_01677 or KMDMHLFH_01874

2. Murein D,D-endopeptidase (murein4px4px4p) (periplasm)
   Three disacharide linked murein units (tetrapeptide crosslinked tetrapeptide (A2pm->D-ala) & tetrapeptide corsslinked tetrapeptide (A2pm->D-ala)) (middle of chain) + H2O -> Three disacharide linked murein units (tetrapeptide crosslinked tetrapeptide (A2pm->D-ala), one uncrosslinked tetrapaptide) (middle of chain)  (periplasm)
   Genes: KMDMHLFH_03424 or KMDMHLFH_02409 or KMDMHLFH_02217 or KMDMHLFH_00417 or KMDMHLFH_02258 or KMDMHLFH_01677 or KMDMHLFH_01874

3. Murein lytic transglycosylase (murein4px4p4p) (periplasm)
   Three disacharide linked murein units (tetrapeptide crosslinked tetrapeptide (A2pm->D-ala), one uncrosslinked tetrapaptide) (middle of chain) -> N-Acetyl-D-glucosamine(anhydrous)N-Acetylmuramyl-tetrapeptide + Two disacharide linked murein units, tetrapeptide corsslinked tetrapeptide (A2pm->D-ala) (middle of chain)  (periplasm)
   Genes: KMDMHLFH_04838 or KMDMHLFH_02904 or KMDMHLFH_02775 or KMDMHLFH_01300 or KMDMHLFH_03065 or KMDMHLFH_02606 or KMDMHLFH_00224 or KMDMHLFH_01166

4. GlcNAc-anhMurNAc tetrapeptide transport in via proton symport (periplasm)
   N-Acetyl-D-glucosamine(anhydrous)N-Acetylmuramyl-tetrapeptide [periplasm] + hydron [periplasm] -> N-Acetyl-D-glucosamine(anhydrous)N-Acetylmuramyl-tetrapeptide [cytosol] + hydron [cytosol]
   Genes: KMDMHLFH_00475

5. N-Acetyl-D-glucosamine(anhydrous)N-Acetylmuramyl-tetrapeptide amidase
   N-Acetyl-D-glucosamine(anhydrous)N-Acetylmuramyl-tetrapeptide + H2O -> L-alanine-D-glutamate-meso-2,6-diaminoheptanedioate-D-alanine + N-Acetyl-D-glucosamine(anhydrous)N-Acetylmuramic acid  (cytosol)
   Genes: KMDMHLFH_00115

6. Tetrapeptide L,D-carboxypeptidase
   L-alanine-D-glutamate-meso-2,6-diaminoheptanedioate-D-alanine + H2O -> L-alanine-D-glutamate-meso-2,6-diaminoheptanedioate + D-alanine  (cytosol)
   Genes: KMDMHLFH_01299

7. L-alanyl-gamma-D-glutamyl-meso-diaminopimelate hydrolase
   L-alanine-D-glutamate-meso-2,6-diaminoheptanedioate + H2O -> meso-2,6-diaminopimelic acid dizwitterion + L-alanyl-D-glutamate(1-)  (cytosol)
   Genes: KMDMHLFH_01442

8. L-alanyl-gamma-glutamate epimerase, EC 5.1.1.20
   L-alanyl-D-glutamate(1-) <-> L-alanyl-L-glutamate(1-)  (cytosol)
   Genes: KMDMHLFH_01441

9. L-alanyl-gamma-L-glutamate peptidase, EC 3.4.13.18
   L-alanyl-L-glutamate(1-) + H2O -> L-alanine + L-glutamate(1-)  (cytosol)
   Genes: KMDMHLFH_00272

10. UDP-N-acetylmuramate:L-alanyl-gamma-D-glutamyl-meso-diaminopimelate ligase
   L-alanine-D-glutamate-meso-2,6-diaminoheptanedioate + ATP(4-) + UDP-N-acetyl-alpha-D-muramate(3-) -> ADP(3-) + hydron + phosphate + UDP-N-acetyl-alpha-D-muramoyl-L-alanyl-D-gamma-glutamyl-meso-2,6-diaminoheptanedioate(4-)  (cytosol)
   Genes: KMDMHLFH_04552

11. UDP-N-acetylmuramate:L-alanyl-gamma-D-glutamyl-meso-diaminopimelate-D-alanine ligase
   L-alanine-D-glutamate-meso-2,6-diaminoheptanedioate-D-alanine + ATP(4-) + UDP-N-acetyl-alpha-D-muramate(3-) -> UDP-N-acetylmuramoyl-L-alanyl-D-gamma-glutamyl-meso-2,6-diaminopimelate-D-alanine + ADP(3-) + hydron + phosphate  (cytosol)
   Genes: KMDMHLFH_04552

12. UDP-N-acetylmuramoyl-L-alanyl-D-gamma-glutamyl-meso-2,6-diaminopimelate-D-alanine L,D-carboxypeptidase
   UDP-N-acetylmuramoyl-L-alanyl-D-gamma-glutamyl-meso-2,6-diaminopimelate-D-alanine + H2O -> D-alanine + UDP-N-acetyl-alpha-D-muramoyl-L-alanyl-D-gamma-glutamyl-meso-2,6-diaminoheptanedioate(4-)  (cytosol)
   Genes: KMDMHLFH_01299

13. N-Acetyl-D-glucosamine(anhydrous)N-Acetylmuramyl beta -1,4-N-acetylglucosaminidase
   N-Acetyl-D-glucosamine(anhydrous)N-Acetylmuramic acid + H2O -> N-acetyl-D-glucosamine + 1,6-anhydro-N-acetyl-beta-muramate  (cytosol)
   Genes: KMDMHLFH_01176

14. N-acetylglucosamine kinase, EC 2.7.1.59
   N-acetyl-D-glucosamine + ATP(4-) -> N-acetyl-D-glucosamine 6-phosphate(2-) + ADP(3-) + hydron  (cytosol)
   Genes: KMDMHLFH_01189

15. 1,6-anhydrous-N-Acetylmuramate kinase
   1,6-anhydro-N-acetyl-beta-muramate + ATP(4-) + H2O -> N-acetyl-beta-muramate 6-phosphate + ADP(3-) + hydron  (cytosol)
   Genes: KMDMHLFH_01663

16. N-Acetyl-D-glucosamine(anhydrous)N-Acetylmuramyl-tetrapeptide L,D-carboxypeptidase
   N-Acetyl-D-glucosamine(anhydrous)N-Acetylmuramyl-tetrapeptide + H2O -> N-Acetyl-D-glucosamine(anhydrous)N-Acetylmuramyl-tripeptide + D-alanine  (cytosol)
   Genes: KMDMHLFH_01299

17. N-Acetyl-D-glucosamine(anhydrous)N-Acetylmuramyl-tripeptide amidase
   N-Acetyl-D-glucosamine(anhydrous)N-Acetylmuramyl-tripeptide + H2O -> L-alanine-D-glutamate-meso-2,6-diaminoheptanedioate + N-Acetyl-D-glucosamine(anhydrous)N-Acetylmuramic acid  (cytosol)
   Genes: KMDMHLFH_00115

18. N-Acetyl-D-glucosamine(anhydrous)N-Acetylmuramyl-tripeptide beta -1,4-N-acetylglucosaminidase
   N-Acetyl-D-glucosamine(anhydrous)N-Acetylmuramyl-tripeptide + H2O -> 1,6-anhydrous-N-Acetylmuramyl-tripeptide + N-acetyl-D-glucosamine  (cytosol)
   Genes: KMDMHLFH_01176

19. Anhydrous-N-Acetylmuramyl-tripeptide amidase
   1,6-anhydrous-N-Acetylmuramyl-tripeptide + H2O -> L-alanine-D-glutamate-meso-2,6-diaminoheptanedioate + 1,6-anhydro-N-acetyl-beta-muramate  (cytosol)
   Genes: KMDMHLFH_00115

20. N-Acetyl-D-glucosamine(anhydrous)N-Acetylmuramyl-tetrapeptide beta -1,4-N-acetylglucosaminidase
   N-Acetyl-D-glucosamine(anhydrous)N-Acetylmuramyl-tetrapeptide + H2O -> 1,6-anhydrous-N-Acetylmuramyl-tetrapeptide + N-acetyl-D-glucosamine  (cytosol)
   Genes: KMDMHLFH_01176

21. Anhydrous-N-Acetylmuramyl-tetrapeptide L,D-carboxypeptidase
   1,6-anhydrous-N-Acetylmuramyl-tetrapeptide + H2O -> 1,6-anhydrous-N-Acetylmuramyl-tripeptide + D-alanine  (cytosol)
   Genes: KMDMHLFH_01299

22. Anhydrous-N-Acetylmuramyl-tetrapeptide amidase
   1,6-anhydrous-N-Acetylmuramyl-tetrapeptide + H2O -> L-alanine-D-glutamate-meso-2,6-diaminoheptanedioate-D-alanine + 1,6-anhydro-N-acetyl-beta-muramate  (cytosol)
   Genes: KMDMHLFH_00115

23. N-Acetyl-D-glucosamine(anhydrous)N-Acetylmuramyl-tetrapeptide amidase (periplasm)
   N-Acetyl-D-glucosamine(anhydrous)N-Acetylmuramyl-tetrapeptide + H2O -> L-alanine-D-glutamate-meso-2,6-diaminoheptanedioate-D-alanine + N-Acetyl-D-glucosamine(anhydrous)N-Acetylmuramic acid  (periplasm)
   Genes: KMDMHLFH_02935 or KMDMHLFH_04485 or KMDMHLFH_02498 or KMDMHLFH_00946

24. Tetrapeptide (LalaDgluMdapDala) transport via ABC system (periplasm)
   L-alanine-D-glutamate-meso-2,6-diaminoheptanedioate-D-alanine [periplasm] + ATP(4-) [cytosol] + H2O [cytosol] -> L-alanine-D-glutamate-meso-2,6-diaminoheptanedioate-D-alanine [cytosol] + ADP(3-) [cytosol] + hydron [cytosol] + phosphate [cytosol]
   Genes: (KMDMHLFH_01356 and KMDMHLFH_01360 and KMDMHLFH_01357 and KMDMHLFH_01358 and KMDMHLFH_01359) or (KMDMHLFH_02260 and KMDMHLFH_02263 and KMDMHLFH_02261 and KMDMHLFH_02262)

25. Tetrapeptide L,D-carboxypeptidase (periplasm)
   L-alanine-D-glutamate-meso-2,6-diaminoheptanedioate-D-alanine + H2O -> L-alanine-D-glutamate-meso-2,6-diaminoheptanedioate + D-alanine  (periplasm)
   Genes: KMDMHLFH_02258

26. Tripeptide (LalaDgluMdap) transport via ABC system (periplasm)
   L-alanine-D-glutamate-meso-2,6-diaminoheptanedioate [periplasm] + ATP(4-) [cytosol] + H2O [cytosol] -> L-alanine-D-glutamate-meso-2,6-diaminoheptanedioate [cytosol] + ADP(3-) [cytosol] + hydron [cytosol] + phosphate [cytosol]
   Genes: (KMDMHLFH_01358 and KMDMHLFH_01360 and KMDMHLFH_01357 and KMDMHLFH_01446 and KMDMHLFH_01359) or (KMDMHLFH_02260 and KMDMHLFH_02263 and KMDMHLFH_02261 and KMDMHLFH_02262) or (KMDMHLFH_01358 and KMDMHLFH_01360 and KMDMHLFH_01359 and KMDMHLFH_01357 and KMDMHLFH_01356)

27. GlcNAc-anhMurNAc transport in via proton symport (periplasm)
   N-Acetyl-D-glucosamine(anhydrous)N-Acetylmuramic acid [periplasm] + hydron [periplasm] -> N-Acetyl-D-glucosamine(anhydrous)N-Acetylmuramic acid [cytosol] + hydron [cytosol]
   Genes: KMDMHLFH_00475

28. N-Acetyl-D-glucosamine(anhydrous)N-Acetylmuramyl-tetrapeptide L,D-carboxypeptidase (periplasmic)
   N-Acetyl-D-glucosamine(anhydrous)N-Acetylmuramyl-tetrapeptide + H2O -> N-Acetyl-D-glucosamine(anhydrous)N-Acetylmuramyl-tripeptide + D-alanine  (periplasm)
   Genes: KMDMHLFH_02258

29. GlcNAc-anhMurNAc tripeptide transport in via proton symport (periplasm)
   N-Acetyl-D-glucosamine(anhydrous)N-Acetylmuramyl-tripeptide [periplasm] + hydron [periplasm] -> N-Acetyl-D-glucosamine(anhydrous)N-Acetylmuramyl-tripeptide [cytosol] + hydron [cytosol]
   Genes: KMDMHLFH_00475

30. N-Acetyl-D-glucosamine(anhydrous)N-Acetylmuramyl-tripeptide amidase (periplasm)
   N-Acetyl-D-glucosamine(anhydrous)N-Acetylmuramyl-tripeptide + H2O -> L-alanine-D-glutamate-meso-2,6-diaminoheptanedioate + N-Acetyl-D-glucosamine(anhydrous)N-Acetylmuramic acid  (periplasm)
   Genes: KMDMHLFH_04485 or KMDMHLFH_02498 or KMDMHLFH_02935 or KMDMHLFH_00946

31. Murein D,D-endopeptidase (murein4px4p) (periplasm)
   Two disacharide linked murein units, tetrapeptide corsslinked tetrapeptide (A2pm->D-ala) (middle of chain) + H2O -> Two linked disacharide tetrapeptide murein units (uncrosslinked, middle of chain)  (periplasm)
   Genes: KMDMHLFH_03424 or KMDMHLFH_02409 or KMDMHLFH_02217 or KMDMHLFH_01677 or KMDMHLFH_01874 or KMDMHLFH_02258 or KMDMHLFH_00417

32. Murein lytic transglycosylase (murein4p4p) (periplasm)
   Two linked disacharide tetrapeptide murein units (uncrosslinked, middle of chain) -> 2 N-Acetyl-D-glucosamine(anhydrous)N-Acetylmuramyl-tetrapeptide  (periplasm)
   Genes: KMDMHLFH_03065 or KMDMHLFH_04838 or KMDMHLFH_02904 or KMDMHLFH_02775 or KMDMHLFH_01300 or KMDMHLFH_02606 or KMDMHLFH_00224 or KMDMHLFH_01166

33. Murein D,D-endopeptidase (murein3px4p) (periplasm)
   Two disacharide linked murein units, tripeptide crosslinked tetrapeptide (A2pm->D-ala) (middle of chain) + H2O -> Two linked disacharide tetrapeptide and tripeptide murein units (uncrosslinked, middle of chain)  (periplasm)
   Genes: KMDMHLFH_03424 or KMDMHLFH_02409 or KMDMHLFH_02217 or KMDMHLFH_01677 or KMDMHLFH_01874 or KMDMHLFH_02258 or KMDMHLFH_00417

34. Murein lytic transglycosylase (murein4p3p) (periplasm)
   Two linked disacharide tetrapeptide and tripeptide murein units (uncrosslinked, middle of chain) -> N-Acetyl-D-glucosamine(anhydrous)N-Acetylmuramyl-tripeptide + N-Acetyl-D-glucosamine(anhydrous)N-Acetylmuramyl-tetrapeptide  (periplasm)
   Genes: KMDMHLFH_03065 or KMDMHLFH_04838 or KMDMHLFH_02904 or KMDMHLFH_02775 or KMDMHLFH_01300 or KMDMHLFH_02606 or KMDMHLFH_00224 or KMDMHLFH_01166

35. Murein L,D-endopeptidase (murein3px3p) (periplasm)
   Two disacharide linked murein units, tripeptide crosslinked tripeptide (A2pm->A2pm) (middle of chain) + H2O -> Two linked disacharide tripeptide murein units (uncrosslinked, middle of chain)  (periplasm)
   Genes: KMDMHLFH_02409

36. Murein lytic transglycosylase (murein3p3p) (periplasm)
   Two linked disacharide tripeptide murein units (uncrosslinked, middle of chain) -> 2 N-Acetyl-D-glucosamine(anhydrous)N-Acetylmuramyl-tripeptide  (periplasm)
   Genes: KMDMHLFH_04838 or KMDMHLFH_02904 or KMDMHLFH_02775 or KMDMHLFH_01300 or KMDMHLFH_03065 or KMDMHLFH_02606 or KMDMHLFH_00224 or KMDMHLFH_01166

37. Murein L,D-endopeptidase (murein5px3p) (periplasm)
   Two disacharide linked murein units, pentapeptide corsslinked tripeptide (A2pm->A2pm) (middle of chain) + H2O -> Two linked disacharide pentapeptide and tripeptide murein units (uncrosslinked, middle of chain)  (periplasm)
   Genes: KMDMHLFH_02409

38. D-alanine-D-alanine dipeptidase, EC 3.4.13.22
   D-alanyl-D-alanine zwitterion + H2O -> 2 D-alanine  (cytosol)
   Genes: GAP

Genes: KMDMHLFH_01189, KMDMHLFH_01442, KMDMHLFH_01441, KMDMHLFH_00115, KMDMHLFH_01299, KMDMHLFH_01358, KMDMHLFH_01360, KMDMHLFH_01357, KMDMHLFH_01446, KMDMHLFH_01359, KMDMHLFH_02260, KMDMHLFH_02263, KMDMHLFH_02261, KMDMHLFH_02262, KMDMHLFH_01356, KMDMHLFH_00475, KMDMHLFH_00272, KMDMHLFH_02935, KMDMHLFH_04485, KMDMHLFH_02498, KMDMHLFH_00946, KMDMHLFH_02258, KMDMHLFH_01663, KMDMHLFH_01176, KMDMHLFH_04838, KMDMHLFH_02904, KMDMHLFH_02775, KMDMHLFH_01300, KMDMHLFH_03065, KMDMHLFH_02606, KMDMHLFH_00224, KMDMHLFH_01166, KMDMHLFH_03424, KMDMHLFH_02409, KMDMHLFH_02217, KMDMHLFH_00417, KMDMHLFH_01677, KMDMHLFH_01874, KMDMHLFH_04552, GAP

Subsystem: Murein Recycling